Pathway: Ascorbate and aldarate metabolism - Erwinia sp. LJJL01
KEGG pathway erwl00053
Organism: Erwinia sp. LJJL01 (Prokaryotes > Bacteria > Enterobacteria > Erwinia)
The steps and any description are KEGG's general ones. This genome's genes are matched to them by orthology.
Only part of this genome's gene assignments is listed here.
Class: Metabolism > Carbohydrate metabolism

Reactions
- L-Ribulose 5-phosphate <=> D-Xylulose 5-phosphate (R05850, EC 5.1.3.4). Catalysed by L-ribulose-5-phosphate 4-epimerase: araD (ACLI4M_20140).
